Stickland Reaction in an organism or community that the file does not name
Subsystem of SRR9205910.asm1 (Gibbons-Lab/2021_microbiome_course_data), a genome-scale metabolic model of an organism or community that the file does not name. It holds 3 reactions and 2 genes.
The model file names no subsystems; reactions are grouped by the subsystem or pathway that their identifiers have in BiGG, VMH, KEGG or MetaCyc, so a group may be only a fragment of its pathway.

1. Branched-chain-amino-acid transaminase (ILETA2)
   (S)-3-Methyl-2-oxopentanoate + L-Glutamate <-> 2-Oxoglutarate + L-Isoleucine  (cytosol)
   Genes: k141_35_381

2. OIVD2E
   (S)-3-Methyl-2-oxopentanoate + CoA + 4 H+ + NAD+ -> CO2 + 2-methylbutanoyl-CoA + NADH  (cytosol)

3. VOR2bE
   3-Methyl-2-oxobutanoate + CoA + Oxidized ferredoxin -> CO2 + Reduced ferredoxin + H+ + Isobutyryl-CoA  (cytosol)
   Genes: k141_48_155